Terpenoid backbone biosynthesis in Serratia liquefaciens
Subsystem of Serratia_liquefaciens_S45_bc45__testmultiplegenomes_RAST_fbamodel_SEED_model (TheMEMOLab/SalmonMicrobialGenomeAtlas_SMGA), a genome-scale metabolic model of Serratia liquefaciens. It holds 11 reactions and 10 genes.
The model file names no subsystems; reactions are grouped by the subsystem or pathway that their identifiers have in BiGG, VMH, KEGG or MetaCyc, so a group may be only a fragment of its pathway.

reaction | equation | compartment | EC | gene rule | PMID
rxn03958_c0: 1-Deoxy-D-xylulose-5-phosphate isomeroreductase | NADP + 2-C-methyl-D-erythritol4-phosphate <=> NADPH + H+ + 1-deoxy-D-xylulose5-phosphate | cytosol_0 | 1.1.1.267 | Serratia_liquefaciens_S45_bc45__testmultiplegenomes.RAST.CDS.3025 | -
rxn08352_c0: 1-hydroxy-2-methyl-2-(E)-butenyl 4-diphosphate reductase (dmpp) | NADH + H+ + 1-Hydroxy-2-methyl-2-butenyl 4-diphosphate => H2O + NAD + DMAPP | cytosol_0 | 1.17.1.2 | Serratia_liquefaciens_S45_bc45__testmultiplegenomes.RAST.CDS.1209 | -
rxn00830_c0: Isopentenyl-diphosphate delta3-delta2-isomerase | Isopentenyldiphosphate <=> DMAPP | cytosol_0 | 5.3.3.2 | Serratia_liquefaciens_S45_bc45__testmultiplegenomes.RAST.CDS.4895 | -
rxn01213_c0: Dimethylallyl-diphosphate:isopentenyl-diphosphate | Isopentenyldiphosphate + DMAPP => PPi + H+ + Geranyldiphosphate | cytosol_0 | 2.5.1.1 | Serratia_liquefaciens_S45_bc45__testmultiplegenomes.RAST.CDS.829 | -
rxn01466_c0: Geranyl-diphosphate:isopentenyl-diphosphate geranyltrans-transferase | Isopentenyldiphosphate + Geranyldiphosphate => PPi + H+ + Farnesyldiphosphate | cytosol_0 | 2.5.1.10 | Serratia_liquefaciens_S45_bc45__testmultiplegenomes.RAST.CDS.829 | -
rxn09037_c0: 2E 6E farnesyl diphosphate isopentenyl diphosphate farnesyltranstransferase adding 5 isopentenyl units | 5 Isopentenyldiphosphate + Farnesyldiphosphate => 5 PPi + 5 H+ + Farnesylfarnesylgeraniol | cytosol_0 | 2.5.1.90 | Serratia_liquefaciens_S45_bc45__testmultiplegenomes.RAST.CDS.1512 or Serratia_liquefaciens_S45_bc45__testmultiplegenomes.RAST.CDS.1511 | -
rxn03907_c0: CTP: 2-C-Methyl-D-erythritol 4-phosphate cytidylyltransferase | CTP + 2-C-methyl-D-erythritol4-phosphate => PPi + 4--cytidine5-diphospho-2-C-methyl-D-erythritol | cytosol_0 | 2.7.7.60 | Serratia_liquefaciens_S45_bc45__testmultiplegenomes.RAST.CDS.1080 or Serratia_liquefaciens_S45_bc45__testmultiplegenomes.RAST.CDS.1079 | -
rxn03908_c0: ATP 4 Cytidine 5 diphospho 2 C methyl D erythritol 2 phosphotransferase | ATP + 4--cytidine5-diphospho-2-C-methyl-D-erythritol => ADP + H+ + 2-phospho-4--cytidine5-diphospho-2-C-methyl-D-erythritol | cytosol_0 | 2.7.1.148 | Serratia_liquefaciens_S45_bc45__testmultiplegenomes.RAST.CDS.5120 | -
rxn03910_c0: 2 Phospho 4 cytidine 5 diphospho 2 C methyl D erythritol CMP lyase cyclizing | 2-phospho-4--cytidine5-diphospho-2-C-methyl-D-erythritol <=> CMP + 2-C-methyl-D-erythritol2-4-cyclodiphosphate | cytosol_0 | 4.6.1.12 | Serratia_liquefaciens_S45_bc45__testmultiplegenomes.RAST.CDS.1078 | -
rxn04113_c0: isopentenyl-diphosphate:NAD(P)+ oxidoreductase | NADPH + H+ + 1-Hydroxy-2-methyl-2-butenyl 4-diphosphate => H2O + NADP + Isopentenyldiphosphate | cytosol_0 | 1.17.1.2 | Serratia_liquefaciens_S45_bc45__testmultiplegenomes.RAST.CDS.1209 | -
rxn04308_c0: 2E 6E farnesyl diphosphate isopentenyl diphosphate cistransferase adding 8 isopentenyl units | 7 Isopentenyldiphosphate + trans,trans,cis-Geranylgeranyl diphosphate => Bactoprenyl diphosphate + 7 PPi + 7 H+ | cytosol_0 | 2.5.1.31 | unknown gene | -